Organism: Mus musculus
Category: Metabolic
Propagated by homology from PW025051

## Summary
A triglyceride (TG, triacylglycerol, TAG, or triacylglyceride) is an ester derived from glycerol and three fatty acids. Triglycerides are the main constituents of body fat in humans and other animals, as well as vegetable fat. They are also present in the blood to enable the bidirectional transference of adipose fat and blood glucose from the liver, and are a major component of human skin oils (Wikipedia). De novo biosynthesis of triglycerides is also known as the phosphatidic acid pathway, and it is mainly associated with the liver and adipose tissue. All membrane-localized enzymes are coloured dark green in the image. First, dihydroxyacetone phosphate (or glycerone phosphate) from glycolysis is used by the cytosolic enzyme glycerol-3-phosphate dehydrogenase [NAD(+)] to synthesize sn-glycerol 3-phosphate. Second, the mitochondrial outer membrane enzyme glycerol-3-phosphate acyltransferase esterifies an acyl-group to the sn-1 position of sn-glycerol 3-phosphate to form 1-acyl-sn-glycerol 3-phosphate (lysophosphatidic acid or LPA). The next three steps are localized to the endoplasmic reticulum membrane. The enzyme 1-acyl-sn-glycerol-3-phosphate acyltransferase converts LPA into phosphatidic acid (1,2-diacyl-sn-glycerol 3-phosphate) by esterifying an acyl-group to the sn-2 position of the glycerol backbone. Next, magnesium-dependent phosphatidate phosphatase catalyzes the conversion of phosphatidic acid into diacylglycerol. Last, the enzyme diacylglycerol O-acyltransferase synthesizes triacylglycerol from diacylglycerol and a fatty acyl-CoA.

## Proteins
Diacylglycerol O-acyltransferase 1 (Dgat1, Q9Z2A7); Glycerol-3-phosphate acyltransferase 1, mitochondrial (Gpam, Q61586); Phosphatidate phosphatase LPIN1 (Lpin1, Q91ZP3); 1-acyl-sn-glycerol-3-phosphate acyltransferase beta (Agpat2, Q8K3K7); Glycerol-3-phosphate dehydrogenase [NAD(+)], cytoplasmic (Gpd1, P13707)

## Metabolites
Clupanodonoyl-CoA; Coenzyme A; DG(18:2(9Z,12Z)/20:0/0:0); Dihydroxyacetone phosphate; Eicosanoyl-CoA; Glycerol 3-phosphate; Hydrogen Ion; LPA(18:2(9Z,12Z)/0:0); Linoleoyl-CoA; NAD; NADH; PA(18:2(9Z,12Z)/20:0); Phosphate; TG(18:2(9Z,12Z)/20:0/22:5(7Z,10Z,13Z,16Z,19Z)); Water

## Steps
1. NADH + Dihydroxyacetone phosphate + Hydrogen Ion => NAD + Glycerol 3-phosphate; enzyme: Glycerol-3-phosphate dehydrogenase [NAD(+)], cytoplasmic (Gpd1)
2. Linoleoyl-CoA + Glycerol 3-phosphate => Coenzyme A + LPA(18:2(9Z,12Z)/0:0); enzyme: Glycerol-3-phosphate acyltransferase 1, mitochondrial (Gpam)
3. Transport: LPA(18:2(9Z,12Z)/0:0) [Mitochondrial Outer Membrane] => LPA(18:2(9Z,12Z)/0:0) [Endoplasmic Reticulum Membrane]
4. Eicosanoyl-CoA + LPA(18:2(9Z,12Z)/0:0) => Coenzyme A + PA(18:2(9Z,12Z)/20:0); enzyme: 1-acyl-sn-glycerol-3-phosphate acyltransferase beta (Agpat2)
5. PA(18:2(9Z,12Z)/20:0) + Water => DG(18:2(9Z,12Z)/20:0/0:0) + Phosphate; enzyme: Phosphatidate phosphatase LPIN1 (Lpin1)
6. Clupanodonoyl-CoA + DG(18:2(9Z,12Z)/20:0/0:0) => Coenzyme A + TG(18:2(9Z,12Z)/20:0/22:5(7Z,10Z,13Z,16Z,19Z)); enzyme: Diacylglycerol O-acyltransferase 1 (Dgat1)

## Linked pathways
Glycolysis via Dihydroxyacetone phosphate

## References
PMID 8944226

Pathway: De Novo Triacylglycerol Biosynthesis TG(18:2(9Z,12Z)/20:0/22:5(7Z,10Z,13Z,16Z,19Z)) (SMP0066717, PW067727)